Gordonibacter_pamelaeae_7_10_1_bT_DSM_19378 (opencobra/cobratoolbox): Cell wall biosynthesis
Organism: Gordonibacter pamelaeae
36 reactions and 22 genes.

reaction | equation | compartment | EC | gene rule | PMID
ALAPGPL: D-alanine-polyphosphoribitol ligase | 45 D-alanine + 45 ATP + Prenol-45n teichoic acid => 45 AMP + 45 H2O + 45 Diphosphate + Prenol-45n teichoic acid-alanine substituted | cytosol | - | 657308.3.peg.95 and 657308.3.peg.96 and 657308.3.peg.97 and 657308.3.peg.98 and 657308.3.peg.99 | -
TECAAE: Teichoic acid D-alanine substituted export | Peptidoglycan polymer (n-1 subunits) + Prenol-45n teichoic acid-alanine substituted <=> glycerol teichoic acid (n=45), linked, D-ala substituted + Undecaprenyl phosphate | cytosol | - | 657308.3.peg.363 | -
PAPPT2: phospho-N-acetylmuramoyl-pentapeptide-transferase (gamma-glutamate) | UDP-N-acetylmuramoyl-L-alanyl-gamma-D-glutamyl-L-lysyl-D-alanyl-D-alanine + Undecaprenyl phosphate => Undecaprenyl-diphospho-N-acetylmuramoyl-L-alanyl-gamma-D-glutamyl-L-lysyl-D-alanyl-D-alanine + UMP | cytosol | 2.7.8.13 | 657308.3.peg.1636 | -
UAGPT2: UDP-N-acetylglucosamine-N-acetylmuramyl-(pentapeptide)pyrophosphoryl-undecaprenol N-acetylglucosamine transferase | Undecaprenyl-diphospho-N-acetylmuramoyl-L-alanyl-gamma-D-glutamyl-L-lysyl-D-alanyl-D-alanine + UDP-N-acetyl-alpha-D-glucosamine(2-) => H+ + Undecaprenyl-diphospho-N-acetylmuramoyl-(N-acetylglucosamine)-L-alanyl-gamma-D-glutamyl-L-lysyl-D-alanyl-D-alanine + UDP | cytosol | 2.4.1.227 | 657308.3.peg.1634 | -
GLNSP2: glutamine synthetase (uaaGgla) | ATP + Ammonium + Undecaprenyl-diphospho-N-acetylmuramoyl-(N-acetylglucosamine)-L-alanyl-gamma-D-glutamyl-L-lysyl-D-alanyl-D-alanine => ADP + H+ + phosphate + Undecaprenyl-diphospho-N-acetylmuramoyl-(N-acetylglucosamine)-L-alanyl-D-isoglutaminyl-L-lysyl-D-alanyl-D-alanine | cytosol | 6.3.1.2, 6.3.5.- | 657308.3.peg.1600 | -
TEICH45: teichuronic acid n=45 unlinked GalNAc-GlcA repeated | 45 UDP-N-acetyl-D-galactosamine(2-) + 45 UDP-D-glucuronate <=> 45 H+ + teichuronic acid (GlcA + GalNac, 45 repeating unit) + 45 UDP + 45 UMP | cytosol | - | 657308.3.peg.1306 | -
PAPPT3: phospho-N-acetylmuramoyl-pentapeptide-transferase (meso-2,6-diaminopimelate) | Undecaprenyl phosphate + UDP-N-acetylmuramoyl-L-alanyl-D-glutamyl-meso-2,6-diaminopimeloyl-D-alanyl-D-alanine => Undecaprenyl-diphospho-N-acetylmuramoyl-L-alanyl-D-glutamyl-meso-2,6-diaminopimeloyl-D-alanyl-D-alanine + UMP | cytosol | 2.7.8.13 | 657308.3.peg.1636 | -
UAGPT3: UDP-N-acetylglucosamine-N-acetylmuramyl-(pentapeptide)pyrophosphoryl-undecaprenol N-acetylglucosamine transferase | UDP-N-acetyl-alpha-D-glucosamine(2-) + Undecaprenyl-diphospho-N-acetylmuramoyl-L-alanyl-D-glutamyl-meso-2,6-diaminopimeloyl-D-alanyl-D-alanine => H+ + Undecaprenyl-diphospho-N-acetylmuramoyl-(N-acetylglucosamine)-L-ala-D-glu-meso-2,6-diaminopimeloyl-D-ala-D-ala + UDP | cytosol | 2.4.1.227 | 657308.3.peg.1634 | -
GLNSP3: glutamine synthetase (uaagmda) | ATP + Ammonium + Undecaprenyl-diphospho-N-acetylmuramoyl-(N-acetylglucosamine)-L-ala-D-glu-meso-2,6-diaminopimeloyl-D-ala-D-ala => ADP + H+ + phosphate + Undecaprenyl-diphospho-N-acetylmuramoyl-(N-acetylglucosamine)-L-alanyl-D-glutaminyl-meso-2,6-diaminopimeloyl-D-alanyl-D-alanine | cytosol | 6.3.1.2 | 657308.3.peg.1600 | -
PEPGLY: Peptidoglycan subunit synthesis | Peptidoglycan polymer (n-1 subunits) + H+ + Undecaprenyl-diphospho-N-acetylmuramoyl-(N-acetylglucosamine)-L-ala-D-glu-meso-2,6-diaminopimeloyl-D-ala-D-ala => Peptidoglycan polymer (n subunits) + CO2 + Undecaprenyl diphosphate | cytosol | - | (657308.3.peg.256 and 657308.3.peg.258) or 657308.3.peg.321 | -
UDCPDP: undecaprenyl-diphosphatase | H2O + Undecaprenyl diphosphate => H+ + phosphate + Undecaprenyl phosphate | cytosol | - | 657308.3.peg.2803 | -
TECAGE: Teichoic acid glucose substituted export | Peptidoglycan polymer (n-1 subunits) + Prenol-45n teichoic acid-glucose substituted <=> glycerol teichoic acid (n=45), linked, glucose substituted + Undecaprenyl phosphate | cytosol | - | 657308.3.peg.363 | -
TECAUE: Teichoic acid unsubstituted export | Peptidoglycan polymer (n-1 subunits) + Prenol-45n teichoic acid <=> glycerol teichoic acid (n=45), linked, unsubstituted + Undecaprenyl phosphate | cytosol | - | 657308.3.peg.363 | -
AMAA: N-acetylmuramoyl-L-alanine amidase | N-Acetyl-D-muramoyl-L-alanine + H2O => N-Acetyl-D-muramoate + L-alanine | cytosol | 3.5.1.28 | 657308.3.peg.990 | -
UAMAS: UDP-N-acetylmuramoyl-L-alanine synthetase | L-alanine + ATP + UDP-N-acetylmuramate => ADP + H+ + phosphate + UDP-N-acetylmuramoyl-L-alanine | cytosol | 6.3.2.8 | - | -
UAMAGS: UDP-N-acetylmuramoyl-L-alanyl-D-glutamate synthetase | ATP + D-Glutamate + UDP-N-acetylmuramoyl-L-alanine => ADP + H+ + phosphate + UDP-N-acetylmuramoyl-L-alanyl-D-glutamate | cytosol | 6.3.2.9 | 657308.3.peg.1635 | -
UAAGDS: UDP-N-acetylmuramoyl-L-alanyl-D-glutamyl-meso-2,6-diaminopimelate synthetase | meso-2,6-Diaminoheptanedioate + ATP + UDP-N-acetylmuramoyl-L-alanyl-D-glutamate => ADP + H+ + phosphate + UDP-N-acetylmuramoyl-L-alanyl-D-gamma-glutamyl-meso-2,6-diaminopimelate | cytosol | 6.3.2.13 | - | -
UGMDDS: UDP-N-acetylmuramoyl-L-alanyl-D-glutamyl-meso-2,6-diaminopimeloyl-D-alanyl-D-alanine synthetase | D-Alanyl-D-alanine + ATP + UDP-N-acetylmuramoyl-L-alanyl-D-gamma-glutamyl-meso-2,6-diaminopimelate => ADP + H+ + phosphate + UDP-N-acetylmuramoyl-L-alanyl-D-glutamyl-meso-2,6-diaminopimeloyl-D-alanyl-D-alanine | cytosol | 6.3.2.10 | 657308.3.peg.1637 | -
G1PACT: glucosamine-1-phosphate N-acetyltransferase | Acetyl-CoA + D-Glucosamine 1-phosphate => N-Acetyl-D-glucosamine 1-phosphate + CoA + H+ | cytosol | 2.3.1.157, 2.3.1.4 | 657308.3.peg.1219 | -
GLNSP1: glutamine synthetase (uaaAgld) | ATP + Ammonium + Undecaprenyl-diphospho-N-acetylmuramoyl-(N-acetylglucosamine)-L-alanyl-D-glutamyl-L-lysyl-D-alanyl-D-alanine => ADP + H+ + phosphate + Undecaprenyl-diphospho-N-acetylmuramoyl-(N-acetylglucosamine)-L-alanyl-D-glutaminyl-L-lysyl-D-alanyl-D-alanine | cytosol | 6.3.1.2 | 657308.3.peg.1600 | -
HDG3PACT: Hexadecanoyl(palmitoyl)-glycerol-3-phosphate O-acyltransferase | Glycerol 3-phosphate + fa6coa,Iso-C16:0 CoA Isohexadecanoyl-CoA <=> 1-hexadecanoyl-sn-glycerol 3-phosphate + CoA | cytosol | - | 657308.3.peg.178 and 657308.3.peg.214 | -
PGAMT: phosphoglucosamine mutase | D-Glucosamine 1-phosphate <=> D-Glucosamine 6-phosphate | cytosol | 5.4.2.10 | 657308.3.peg.941 | -
SGAT: Stearoyl-glycerol-3-phosphate O-acyltransferase | Glycerol 3-phosphate + Stearoyl-CoA (n-C18:0CoA) => 1-octadecanoyl-sn-glycerol 3-phosphate + CoA | cytosol | - | 657308.3.peg.178 and 657308.3.peg.214 | -
TDG3PACT: Tetradecanoyl-CoA(myristoyl)-glycerol-3-phosphate O-acyltransferase | Glycerol 3-phosphate + Tetradecanoyl-CoA (n-C14:0CoA) <=> 1-tetradecanoyl-sn-glycerol 3-phosphate + CoA | cytosol | - | 657308.3.peg.178 and 657308.3.peg.214 | -
TECA3S140: Myristoyl-lipoteichoic acid synthesis n=24 unlinked D-alanine substituted | 24 D-alanine + 24 ATP + Myristoyllipoteichoic acid (n=24), linked, unsubstituted => 24 AMP + 24 H2O + Myristoyllipoteichoic acid (n=24), linked, D-alanine substituted + 24 Diphosphate | cytosol | - | 657308.3.peg.95 | -
TECA3S160: Palmitoyl-lipoteichoic acid synthesis n=24 unlinked D-alanine substituted | 24 D-alanine + 24 ATP + Palmitoyllipoteichoic acid (n=24), linked, unsubstituted => 24 AMP + 24 H2O + Palmitoyllipoteichoic acid (n=24), linked, D-alanine substituted + 24 Diphosphate | cytosol | - | 657308.3.peg.95 | -
TECA3S180: Stearoyl-lipoteichoic acid synthesis n=24 unlinked D-alanine substituted | 24 D-alanine + 24 ATP + Stearoyllipoteichoic acid (n=24), linked, unsubstituted => 24 AMP + 24 H2O + 24 Diphosphate + Stearoyllipoteichoic acid (n=24), linked, D-alanine substituted | cytosol | - | 657308.3.peg.95 | -
TECA3SAI15: Anteisopentadecanoyl-lipoteichoic acid synthesis n=24 unlinked D-alanine substituted | Anteisopentadecanoyllipoteichoic acid (n=24), linked, unsubstituted + 24 D-alanine + 24 ATP => Anteisopentadecanoyllipoteichoic acid (n=24), linked, D-alanine substituted + 24 AMP + 24 H2O + 24 Diphosphate | cytosol | - | 657308.3.peg.95 | -
TECA3SAI17: Anteisoheptadecanoyl-lipoteichoic acid synthesis n=24 unlinked D-alanine substituted | Anteisoheptadecanoyllipoteichoic acid (n=24), linked, unsubstituted + 24 D-alanine + 24 ATP => Anteisoheptadecanoyllipoteichoic acid (n=24), linked, D-alanine substituted + 24 AMP + 24 H2O + 24 Diphosphate | cytosol | - | 657308.3.peg.95 | -
TECA3SI14: Isotetradecanoyl-lipoteichoic acid synthesis n=24 unlinked D-alanine substituted | 24 D-alanine + 24 ATP + Isotetradecanoyllipoteichoic acid (n=24), linked, unsubstituted => 24 AMP + 24 H2O + Isotetradecanoyllipoteichoic acid (n=24), linked, D-alanine substituted + 24 Diphosphate | cytosol | - | 657308.3.peg.95 | -
TECA3SI15: Isopentadecanoyl-lipoteichoic acid synthesis n=24 unlinked D-alanine substituted | 24 D-alanine + 24 ATP + Isopentadecanoyllipoteichoic acid (n=24), linked, unsubstituted => 24 AMP + 24 H2O + Isopentadecanoyllipoteichoic acid (n=24), linked, D-alanine substituted + 24 Diphosphate | cytosol | - | 657308.3.peg.95 | -
TECA3SI16: Isohexadecanoyl-lipoteichoic acid synthesis n=24 unlinked D-alanine substituted | 24 D-alanine + 24 ATP + Isohexadecanoyllipoteichoic acid (n=24), linked, unsubstituted => 24 AMP + 24 H2O + Isohexadecanoyllipoteichoic acid (n=24), linked, D-alanine substituted + 24 Diphosphate | cytosol | - | 657308.3.peg.95 | -
TECA3SI17: Isoheptadecanoyl-lipoteichoic acid synthesis n=24 unlinked D-alanine substituted | 24 D-alanine + 24 ATP + Isoheptadecanoyllipoteichoic acid (n=24), linked, unsubstituted => 24 AMP + 24 H2O + Isoheptadecanoyllipoteichoic acid (n=24), linked, D-alanine substituted + 24 Diphosphate | cytosol | - | 657308.3.peg.95 | -
UAPGR: UDP-N-acetylenolpyruvoylglucosamine reductase | H+ + NADPH + UDP-N-acetyl-3-O-(1-carboxyvinyl)-D-glucosamine => NADP+ + UDP-N-acetylmuramate | cytosol | 1.3.1.98 | - | -
UDCPDPS: Undecaprenyl diphosphate synthase | Farnesyl diphosphate + 8 Isopentenyl diphosphate => 8 Diphosphate + Undecaprenyl diphosphate | cytosol | 2.5.1, 2.5.1.31, 2.5.1. | - | -
URFGTT | 2-Octaprenyl-6-methoxy-1,4-benzoquinone + S-Adenosyl-L-methionine => 2-Octaprenyl-3-methyl-6-methoxy-1,4-benzoquinone + S-Adenosyl-L-homocysteine + H+ | cytosol | 2.1.1.163, 2.1.1.201 | 657308.3.peg.1144 | -

Genes: 657308.3.peg.95, 657308.3.peg.96, 657308.3.peg.97, 657308.3.peg.98, 657308.3.peg.99, 657308.3.peg.990, 657308.3.peg.1219, 657308.3.peg.1600, 657308.3.peg.178, 657308.3.peg.214, 657308.3.peg.1636, 657308.3.peg.256, 657308.3.peg.258, 657308.3.peg.321, 657308.3.peg.941, 657308.3.peg.363, 657308.3.peg.1306, 657308.3.peg.1634, 657308.3.peg.1635, 657308.3.peg.2803, 657308.3.peg.1637, 657308.3.peg.1144